Beta-alanine metabolism in Erysipelotrichaceae nov ERR171269
Subsystem of AGORA2 Erysipelotrichaceae nov ERR171269, a genome-scale metabolic model of Erysipelotrichaceae nov ERR171269, version 2.01. It holds 3 reactions and 1 gene.

- 4-Aminobutanal + Water + Nicotinamide adenine dinucleotide -> 4-Aminobutanoate + 2 proton + Nicotinamide adenine dinucleotide - reduced in the cytosol. Aminobutyraldehyde Dehydrogenase (EC 1.2.1.-, 1.2.1.19, 1.2.1.3), encoded by ERR171269.contigs.RAST.CDS.1559. Rhea 19108; KEGG R02549; MetaNetX MNXR95191.
- 4-Aminobutanal + Water + Nicotinamide adenine dinucleotide phosphate <-> 4-Aminobutanoate + 2 proton + Nicotinamide adenine dinucleotide phosphate - reduced in the cytosol. 4-Aminobutyraldehyde:nad[c]+ oxidoreductase (EC 1.2.1.3), encoded by ERR171269.contigs.RAST.CDS.1559. MetaNetX MNXR14923.
- beta-Aminopropion aldehyde + Water + Nicotinamide adenine dinucleotide -> beta-alanine + 2 proton + Nicotinamide adenine dinucleotide - reduced in the cytosol. Beta-Aminopropion Aldehyde:NAD+ Oxidoreductase, encoded by ERR171269.contigs.RAST.CDS.1559. MetaNetX MNXR95891.